A KEGG organism pathway
Organism: Sphingopyxis sp. YF1 (Prokaryotes > Bacteria > Alphaproteobacteria > Sphingopyxis)
The steps and any description are KEGG's general ones. This genome's genes are matched to them by orthology.

Reactions:
- UDP-N-acetyl-alpha-D-glucosamine => UDP-N-acetyl-3-(1-carboxyvinyl)-D-glucosamine. Phosphoenolpyruvate + UDP-N-acetyl-alpha-D-glucosamine <=> UDP-N-acetyl-3-(1-carboxyvinyl)-D-glucosamine + Orthophosphate (R00660, EC 2.5.1.7). Catalysed by UDP-N-acetylglucosamine 1-carboxyvinyltransferase: murA (EAO27_12210).
- UDP-N-acetyl-3-(1-carboxyvinyl)-D-glucosamine => UDP-N-acetylmuramate. UDP-N-acetylmuramate + NAD+ <=> UDP-N-acetyl-3-(1-carboxyvinyl)-D-glucosamine + NADH + H+ (R03191, EC 1.3.1.98). Catalysed by UDP-N-acetylmuramate dehydrogenase: murB (EAO27_03875).
- UDP-N-acetylmuramate => UDP-N-acetylmuramoyl-L-alanine. ATP + UDP-N-acetylmuramate + L-Alanine <=> ADP + Orthophosphate + UDP-N-acetylmuramoyl-L-alanine (R03193, EC 6.3.2.8). Catalysed by UDP-N-acetylmuramate--alanine ligase: EAO27_03870, EAO27_11570.
- UDP-N-acetylmuramoyl-L-alanine => UDP-N-acetylmuramoyl-L-alanyl-D-glutamate. ATP + UDP-N-acetylmuramoyl-L-alanine + D-Glutamate <=> ADP + Orthophosphate + UDP-N-acetylmuramoyl-L-alanyl-D-glutamate (R02783, EC 6.3.2.9). Catalysed by UDP-N-acetylmuramoylalanine--D-glutamate ligase: murD (EAO27_03855).
- UDP-N-acetylmuramoyl-L-alanyl-gamma-D-glutamyl-L-lysine + D-Alanyl-D-alanine => UDPMurNAc(oyl-L-Ala-D-gamma-Glu-L-Lys-D-Ala-D-Ala). ATP + UDP-N-acetylmuramoyl-L-alanyl-gamma-D-glutamyl-L-lysine + D-Alanyl-D-alanine <=> ADP + Orthophosphate + UDPMurNAc(oyl-L-Ala-D-gamma-Glu-L-Lys-D-Ala-D-Ala) (R04573, EC 6.3.2.10). Catalysed by UDP-N-acetylmuramoyl-tripeptide--D-alanyl-D-alanine ligase: EAO27_03845.
- UDPMurNAc(oyl-L-Ala-D-gamma-Glu-L-Lys-D-Ala-D-Ala) + di-trans,poly-cis-Undecaprenyl phosphate => MurAc(oyl-L-Ala-D-gamma-Glu-L-Lys-D-Ala-D-Ala)-diphospho-undecaprenol. UDPMurNAc(oyl-L-Ala-D-gamma-Glu-L-Lys-D-Ala-D-Ala) + di-trans,poly-cis-Undecaprenyl phosphate <=> UMP + MurAc(oyl-L-Ala-D-gamma-Glu-L-Lys-D-Ala-D-Ala)-diphospho-undecaprenol (R05629, EC 2.7.8.13). Catalysed by phospho-N-acetylmuramoyl-pentapeptide-transferase: EAO27_03850.
- MurAc(oyl-L-Ala-D-gamma-Glu-L-Lys-D-Ala-D-Ala)-diphospho-undecaprenol => Undecaprenyl-diphospho-N-acetylmuramoyl-(N-acetylglucosamine)-L-alanyl-gamma-D-glutamyl-L-lysyl-D-alanyl-D-alanine. MurAc(oyl-L-Ala-D-gamma-Glu-L-Lys-D-Ala-D-Ala)-diphospho-undecaprenol + UDP-N-acetyl-alpha-D-glucosamine <=> Undecaprenyl-diphospho-N-acetylmuramoyl-(N-acetylglucosamine)-L-alanyl-gamma-D-glutamyl-L-lysyl-D-alanyl-D-alanine + UDP (R05662, EC 2.4.1.227). Catalysed by UDP-N-acetylglucosamine--N-acetylmuramyl-(pentapeptide) pyrophosphoryl-undecaprenol N-acetylglucosamine transferase: murG (EAO27_03865).
- UDP-N-acetylmuramoyl-L-alanyl-D-glutamate => UDP-N-acetylmuramoyl-L-alanyl-gamma-D-glutamyl-meso-2,6-diaminopimelate. ATP + UDP-N-acetylmuramoyl-L-alanyl-D-glutamate + meso-2,6-Diaminoheptanedioate <=> ADP + Orthophosphate + UDP-N-acetylmuramoyl-L-alanyl-gamma-D-glutamyl-meso-2,6-diaminopimelate (R02788, EC 6.3.2.13). Catalysed by UDP-N-acetylmuramoyl-L-alanyl-D-glutamate--2,6-diaminopimelate ligase: EAO27_03840.
- UDP-N-acetylmuramoyl-L-alanyl-gamma-D-glutamyl-meso-2,6-diaminopimelate + D-Alanyl-D-alanine => UDP-N-acetylmuramoyl-L-alanyl-D-glutamyl-6-carboxy-L-lysyl-D-alanyl-D-alanine. ATP + UDP-N-acetylmuramoyl-L-alanyl-gamma-D-glutamyl-meso-2,6-diaminopimelate + D-Alanyl-D-alanine <=> ADP + Orthophosphate + UDP-N-acetylmuramoyl-L-alanyl-D-glutamyl-6-carboxy-L-lysyl-D-alanyl-D-alanine (R04617, EC 6.3.2.10). Catalysed by UDP-N-acetylmuramoyl-tripeptide--D-alanyl-D-alanine ligase: EAO27_03845.
- UDP-N-acetylmuramoyl-L-alanyl-D-glutamyl-6-carboxy-L-lysyl-D-alanyl-D-alanine + di-trans,poly-cis-Undecaprenyl phosphate => Undecaprenyl-diphospho-N-acetylmuramoyl-L-alanyl-D-glutamyl-meso-2,6-diaminopimeloyl-D-alanyl-D-alanine. UDP-N-acetylmuramoyl-L-alanyl-D-glutamyl-6-carboxy-L-lysyl-D-alanyl-D-alanine + di-trans,poly-cis-Undecaprenyl phosphate <=> UMP + Undecaprenyl-diphospho-N-acetylmuramoyl-L-alanyl-D-glutamyl-meso-2,6-diaminopimeloyl-D-alanyl-D-alanine (R05630, EC 2.7.8.13). Catalysed by phospho-N-acetylmuramoyl-pentapeptide-transferase: EAO27_03850.
- Undecaprenyl-diphospho-N-acetylmuramoyl-L-alanyl-D-glutamyl-meso-2,6-diaminopimeloyl-D-alanyl-D-alanine => Undecaprenyl-diphospho-N-acetylmuramoyl-(N-acetylglucosamine)-L-alanyl-D-glutamyl-meso-2,6-diaminopimeloyl-D-alanyl-D-alanine. Undecaprenyl-diphospho-N-acetylmuramoyl-L-alanyl-D-glutamyl-meso-2,6-diaminopimeloyl-D-alanyl-D-alanine + UDP-N-acetyl-alpha-D-glucosamine <=> Undecaprenyl-diphospho-N-acetylmuramoyl-(N-acetylglucosamine)-L-alanyl-D-glutamyl-meso-2,6-diaminopimeloyl-D-alanyl-D-alanine + UDP (R05032, EC 2.4.1.227). Catalysed by UDP-N-acetylglucosamine--N-acetylmuramyl-(pentapeptide) pyrophosphoryl-undecaprenol N-acetylglucosamine transferase: murG.
- UDP-N-acetyl-3-(1-carboxyvinyl)-D-glucosamine => UDP-N-acetylmuramate. UDP-N-acetylmuramate + NADP+ <=> UDP-N-acetyl-3-(1-carboxyvinyl)-D-glucosamine + NADPH + H+ (R03192, EC 1.3.1.98). Catalysed by UDP-N-acetylmuramate dehydrogenase: murB.
- D-Alanine <=> D-Alanyl-D-alanine. ATP + 2 D-Alanine <=> ADP + Orthophosphate + D-Alanyl-D-alanine (R01150, EC 6.3.2.4). Catalysed by D-alanine-D-alanine ligase: EAO27_03880.
- trans,trans-Farnesyl diphosphate => di-trans,poly-cis-Undecaprenyl diphosphate. trans,trans-Farnesyl diphosphate + 8 Isopentenyl diphosphate <=> di-trans,poly-cis-Undecaprenyl diphosphate + 8 Diphosphate (R06447, EC 2.5.1.31). Catalysed by undecaprenyl diphosphate synthase: uppS (EAO27_03470).
- di-trans,poly-cis-Undecaprenyl diphosphate => di-trans,poly-cis-Undecaprenyl phosphate. di-trans,poly-cis-Undecaprenyl diphosphate + H2O <=> di-trans,poly-cis-Undecaprenyl phosphate + Orthophosphate (R05627, EC 3.6.1.27). Catalysed by undecaprenyl-diphosphatase: EAO27_12970.

Other genes on the map:
- EAO27_10610: monofunctional biosynthetic peptidoglycan transglycosylase [K03814; EC 2.4.99.28]
- EAO27_17205: PBP1A family penicillin-binding protein [K05366; EC 2.4.99.28, 3.4.16.4]
- EAO27_20530: penicillin-binding protein [K05366; EC 2.4.99.28, 3.4.16.4]
- pbpC (EAO27_17280): (GenBank) penicillin-binding protein 1C [K05367; EC 2.4.99.28]
- EAO27_03860: cell division protein FtsW [K03588; EC 2.4.99.28]
- rodA (EAO27_05005): (GenBank) rod shape-determining protein RodA [K05837; EC 2.4.99.28]
- mrdA (EAO27_05010): (GenBank) penicillin-binding protein 2 [K05515; EC 3.4.16.4]
- EAO27_03835: penicillin-binding protein 2 [K03587; EC 3.4.16.4]
- EAO27_08290: D-alanyl-D-alanine carboxypeptidase [K07258; EC 3.4.16.4]
- dacB (EAO27_00885): (GenBank) D-alanyl-D-alanine carboxypeptidase/D-alanyl-D-alanine-endopeptidase [K07259; EC 3.4.16.4, 3.4.21.-]

The pathway described above: Peptidoglycan biosynthesis - Sphingopyxis sp. YF1
KEGG pathway spyf00550
Class: Metabolism > Glycan biosynthesis and metabolism

Peptidoglycan is a macromolecule made of long aminosugar strands cross-linked by short peptides. It forms the cell wall in bacteria surrounding the cytoplasmic membrane. The glycan strands are typically comprised of repeating N-acetylglucosamine (GlcNAc) and N-acetylmuramic acid (MurNAc) disaccharides. Each MurNAc is linked to a peptide of three to five amino acid residues. Disaccharide subunits are first assembled on the cytoplasmic side of the bacterial membrane on a polyisoprenoid anchor (lipid I and II). Polymerization of disaccharide subunits by transglycosylases and cross-linking of glycan strands by transpeptidases occur on the other side of the membrane. Bacterial cell wall biosynthesis inhibitors form a major class of antibiotics.
